One subsystem of L_lactis_310 (DriesClose/Validation-PaRMMoSaHN), a genome-scale metabolic model of an organism or community that the file does not name: 5 reactions and 3 genes.

- H2O + D-Glutamine => NH3 + D-Glutamate in the cytosol. D-Glutamine amidohydrolase (EC 3.5.1.38, 3.5.1.2), encoded by MAHDIM_06835 and MAHDIM_08320.
- ATP + NH3 + Undecaprenyl-diphospho-N-acetylmuramoyl-(N-acetylglucosamine)-L-alanyl-D-glutamyl-L-lysyl-D-alanyl-D-alanine => Phosphate + H+ + ADP + Undecaprenyl-diphospho-N-acetylmuramoyl-(N-acetylglucosamine)-L-alanyl-D-glutaminyl-L-lysyl-D-alanyl-D-alanine in the cytosol. glutamine synthetase, putative (EC 6.3.1.2), encoded by MAHDIM_12495.
- ATP + NH3 + Undecaprenyl-diphospho-N-acetylmuramoyl--N-acetylglucosamine-L-ala-D-glu-meso-2-6-diaminopimeloyl-D-ala-D-ala => Phosphate + H+ + ADP + Undecaprenyl-diphospho-N-acetylmuramoyl-(N-acetylglucosamine)-L-alanyl-D-glutaminyl-meso-2,6-diaminopimeloyl-D-alanyl-D-alanine in the cytosol. glutamine synthetase, putative (EC 6.3.1.2), encoded by MAHDIM_12495.
- ATP + L-Glutamate + NH3 => Phosphate + H+ + ADP + L-Glutamine in the cytosol. L-Glutamate:ammonia ligase (ADP-forming) (EC 6.3.1.2), encoded by MAHDIM_12495.
- H2O + L-Glutamine => L-Glutamate + NH3 in the cytosol. L-Glutamine amidohydrolase (EC 3.5.1.38, 3.5.1.2), encoded by MAHDIM_06835 and MAHDIM_08320.

Genes: MAHDIM_12495, MAHDIM_06835, MAHDIM_08320

Subsystem: ammonia assimilation cycle III